Clostridium difficile 630 (csbl/Jenior_CdifficileGENRE_2021), a genome-scale metabolic model of Clostridioides difficile 630: subsystems with one or two reactions
The model file names no subsystems; reactions are grouped by the subsystem or pathway that their identifiers have in BiGG, VMH, KEGG or MetaCyc, so a group may be only a fragment of its pathway.

- H2O + PPi → 2 Phosphate + H+ in the cytosol. diphosphate phosphohydrolase (EC 3.6.1.1), encoded by 272563.8.peg.353.
Subsystem: (aminomethyl)phosphonate degradation

- ADP + Acetylphosphate → ATP + Acetate in the cytosol. ATP:acetate phosphotransferase (EC 2.7.2.1, 2.7.2.15), encoded by 272563.8.peg.1233.
Subsystem: Taurine and hypotaurine metabolism

- NAD + CoA + Acetaldehyde ⇌ NADH + Acetyl-CoA + H+ in the cytosol. acetaldehyde:NAD+ oxidoreductase (CoA-acetylating) (EC 1.2.1.10), encoded by 272563.8.peg.2013 or 272563.8.peg.3111 or 272563.8.peg.354.
- NADH + Acetate + 2 H+ + 4-Hydroxybenzoate ⇌ 2 H2O + NAD + 4-Coumarate in the cytosol. Hydroxybenzoate synthase, no gene assigned.
Subsystem: Phenylalanine metabolism

- ATP + Riboflavin → ADP + FMN + H+ in the cytosol. ATP:riboflavin 5'-phosphotransferase (EC 2.7.1.26), encoded by 272563.8.peg.1382 and 272563.8.peg.1382.
- ATP + FMN → PPi + FAD in the cytosol. ATP:FMN adenylyltransferase (EC 2.7.7.2), encoded by 272563.8.peg.1382 and 272563.8.peg.1382.
Subsystem: Riboflavin metabolism

- 2-Oxoglutarate + L-Tyrosine ⇌ L-Glutamate + p-hydroxyphenylpyruvate in the cytosol. L-Tyrosine:2-oxoglutarate aminotransferase (EC 2.6.1.1, 2.6.1.5, 2.6.1.57), encoded by 272563.8.peg.2315 or 272563.8.peg.2624.
Subsystem: Ubiquinone and other terpenoid-quinone biosynthesis

- NAD + D-Lactate ⇌ NADH + Pyruvate + H+ in the cytosol. (R)-Lactate:NAD+ oxidoreductase (EC 1.1.1.28), encoded by 272563.8.peg.414 or 272563.8.peg.414.
- Acetyl-CoA + Formate ⇌ CoA + Pyruvate in the cytosol. Acetyl-CoA:formate C-acetyltransferase (EC 2.3.1.54), encoded by 272563.8.peg.3435 or 272563.8.peg.1175 or 272563.8.peg.796 or 272563.8.peg.795 or 272563.8.peg.1176 or 272563.8.peg.3436.
Subsystem: Pyruvate metabolism

- NAD + Glycine + Tetrahydrofolate ⇌ NADH + CO2 + NH3 + 5-10-Methylenetetrahydrofolate in the cytosol. glycine synthase (EC 1.4.4.2, 1.8.1.4, 2.1.2.10), encoded by 272563.8.peg.240 and 272563.8.peg.766.
Subsystem: Glyoxylate and dicarboxylate metabolism

- D-fructose-1-phosphate → Glycerone-phosphate + D-Glyceraldehyde in the cytosol. D-Fructose 1-phosphate D-glyceraldehyde-3-phosphate-lyase (EC 4.1.2.13), encoded by 272563.8.peg.423.
Subsystem: Fructose and mannose metabolism

- H2O + CDPglycerol ⇌ CMP + 2 H+ + Glycerol-3-phosphate in the cytosol. CDPglycerol phosphoglycerohydrolase (EC 3.6.1.16), no gene assigned.
- NAD + Glycerol-3-phosphate ⇌ NADH + H+ + Glycerone-phosphate in the cytosol. sn-Glycerol-3-phosphate:NAD+ 2-oxidoreductase (EC 1.1.1.8, 1.1.1.94), encoded by 272563.8.peg.2754 or 272563.8.peg.2754.
Subsystem: Glycerophospholipid metabolism

- Homocysteine + 5-Methyltetrahydrofolate ⇌ L-Methionine + Tetrahydrofolate in the cytosol. 5-Methyltetrahydrofolate:L-homocysteine S-methyltransferase (EC 2.1.1.13), encoded by 272563.8.peg.3768 or 272563.8.peg.1815 or 272563.8.peg.3769.
Subsystem: Cysteine and methionine metabolism

- Pyruvate + H+ + Glyceraldehyde3-phosphate → CO2 + 1-deoxy-D-xylulose5-phosphate in the cytosol. 1-Deoxy-D-xylulose-5-phosphate pyruvate-lyase (carboxylating) (EC 2.2.1.7), encoded by 272563.8.peg.1266.
Subsystem: Thiamine metabolism

- NAD + Glycerol ⇌ NADH + H+ + D-Glyceraldehyde in the cytosol. Glycerol:NAD+ oxidoreductase (EC 1.1.1.-, 1.1.1.1, 1.1.1.21), encoded by 272563.8.peg.3111 or 272563.8.peg.3150 or 272563.8.peg.3249 or 272563.8.peg.354.
- H2O + NAD + D-Glyceraldehyde → NADH + 2 H+ + Glycerate in the cytosol. D-Glyceraldehyde:NAD+ oxidoreductase (EC 1.2.1.3), encoded by 272563.8.peg.2321.
Subsystem: Glycerolipid metabolism

- L-Proline ⇌ D-Proline in the cytosol. proline racemase (EC 5.1.1.4), encoded by 272563.8.peg.3390.
Subsystem: Arginine and proline metabolism

- L-Aspartate + H+ + Fumarate ⇌ Succinate + Iminoaspartate in the cytosol. L-aspartate:fumarate oxidoreductase (deaminating) (EC 1.4.3.16), encoded by 272563.8.peg.2488.
Subsystem: NAD de novo biosynthesis IV (anaerobic)

- 2-Oxoglutarate + L-Isoleucine ⇌ L-Glutamate + 3MOP in the cytosol. L-isoleucine aminotransferase (EC 2.6.1.42), encoded by 272563.8.peg.1565.
- Succinyl-CoA ⇌ D-methylmalonyl-CoA in the cytosol. Methylmalonyl-CoA isomerase (EC 5.4.99.2), encoded by 272563.8.peg.1106.
Subsystem: Valine, leucine and isoleucine degradation

- ADP + Phosphate + H+ + 2-Methylbutyryl-CoA → ATP + CoA + 2-Methylbutyrate in the cytosol. Phosphate butyryltransferase, encoded by 272563.8.peg.128.
- ADP + Phosphate + 4-Hydroxyphenylacetyl-CoA → ATP + CoA + 4-Hydroxyphenylacetate in the cytosol. Phosphate butyryltransferase, encoded by 272563.8.peg.128.
Subsystem: Butanoate metabolism

- Acetyl-CoA + Succinate ⇌ Acetate + 2 H+ + Succinyl-CoA in the cytosol. Succinyl-CoA synthase (EC 2.8.3.18), encoded by 272563.8.peg.2310.
Subsystem: Citrate cycle (TCA cycle)

- NAD + CoA + 3MOP ⇌ NADH + CO2 + 2-Methylbutyryl-CoA in the cytosol. (S)-3-methyl-2-oxopentanoate:NAD+ 2-oxidoreductase (CoA-methylbutanoylating) (EC 1.2.1.-, 1.2.1.25), no gene assigned.
Subsystem: L-isoleucine degradation I

- L-Tyrosine ⇌ NH3 + 4-Coumarate in the cytosol. L-tyrosine ammonia-lyase (trans-p-hydroxycinnamate-forming) (EC 4.3.1.23, 4.3.1.25), no gene assigned.
Subsystem: Tyrosine metabolism

- ATP + meso-2,6-Diaminopimelate + UDP-N-acetylmuramoyl-L-alanyl-D-glutamate → ADP + Phosphate + H+ + UDP-N-acetylmuramoyl-L-alanyl-D-gamma-glutamyl-meso-2-6-diaminopimelate in the cytosol. UDP-N-acetylmuramoyl-L-alanyl-D-glutamate:(L)-meso-2,6-diaminoheptanedioate gamma-ligase (ADP-forming) (EC 6.3.2.13), no gene assigned.
- ATP + Ala-Ala + UDP-N-acetylmuramoyl-L-alanyl-D-gamma-glutamyl-meso-2-6-diaminopimelate → ADP + Phosphate + H+ + UDP-N-acetylmuramoyl-L-alanyl-D-glutamyl-6-carboxy-L-lysyl-D-alanyl- D-alanine in the cytosol. UDP-N-acetylmuramoyl-L-alanyl-D-glutamyl-meso-2,6-diaminoheptanedioate:D-alanyl-D-alanine ligase(ADP-forming) (EC 6.3.2.10, 6.3.2.15), no gene assigned.
Subsystem: Lysine biosynthesis

- UDP-glucose + D-glucose-6-phosphate ⇌ UDP + Trehalose 6-phosphate in the cytosol. UDPglucose:D-glucose-6-phosphate 1-alpha-D-glucosyltransferase (EC 2.4.1.15), no gene assigned.
Subsystem: trehalose biosynthesis I

- H2O + Ala-Ala ⇌ 2 D-Alanine in the cytosol. D-Ala-D-Ala dipeptidase (EC 3.4.13.22, 3.4.17.14), encoded by 272563.8.peg.1365 or 272563.8.peg.2607 or 272563.8.peg.2736 or 272563.8.peg.2464.
Subsystem: vancomycin resistance I

- UDP-N-acetyl-D-mannosamine + Undecaprenyl diphospho N-acetyl-glucosamine ⇌ UDP + N-Acetyl-beta-D-mannosaminyl-1,4-N-acetyl-D- glucosaminyldiphosphoundecaprenol in the cytosol. UDP-N-acetyl-D-mannosamine:N-acetyl-beta-D-glucosaminyldiphosphoundecaprenol beta-1,4-N-acetylmannosaminyltransferase (EC 2.4.1.187), no gene assigned.
Subsystem: poly(ribitol phosphate) wall teichoic acid biosynthesis I (B. subtilis)

- UDP-N-acetylglucosamine + Undecaprenylphosphate ⇌ UMP + Undecaprenyl diphospho N-acetyl-glucosamine in the cytosol. UDP-N-acetyl-D-glucosamine:undecaprenyl-phosphate N-acetyl-D-glucosamine phosphotransferase (EC 2.7.8.33), encoded by 272563.8.peg.818.
Subsystem: enterobacterial common antigen biosynthesis

- ADP [cytosol] + Phosphate [cytosol] + H+ [periplasm] → H2O [cytosol] + ATP [cytosol]. ATP synthase (four protons for one ATP) (EC 3.6.3.14, 7.1.2.2), encoded by 272563.8.peg.3633 and 272563.8.peg.3632 and 272563.8.peg.3636 and 272563.8.peg.3635 and 272563.8.peg.3634 and (272563.8.peg.3640 or 272563.8.peg.3641).
Subsystem: ATP biosynthesis

- Cystathionine [extracellular] ⇌ Cystathionine [cytosol]. cystathione diffusion, no gene assigned.
Subsystem: Transport, Peroxisomal

- H2O [cytosol] + ATP [cytosol] + Cys-Gly [extracellular] → ADP [cytosol] + Phosphate [cytosol] + H+ [cytosol] + Cys-Gly [cytosol]. oligopeptide-transporting ATPase (EC 3.6.3.23, 3.A.1.5.-), encoded by 272563.8.peg.2794 or 272563.8.peg.895 or 272563.8.peg.896 or 272563.8.peg.2798 or 272563.8.peg.2795 or 272563.8.peg.894 or 272563.8.peg.2796 or 272563.8.peg.893.
Subsystem: Transport, Inner Membrane

- H2O + Cys-Gly → Glycine + L-Cysteine in the cytosol. Cys-Gly aminopeptidase (EC 3.4.11.1, 3.4.11.2, 3.4.11.23), encoded by 272563.8.peg.106 or 272563.8.peg.1673 or 272563.8.peg.1365 or 272563.8.peg.2464 or 272563.8.peg.2607 or 272563.8.peg.2736.
Subsystem: Glutathione metabolism